One subsystem of AGORA2 Escherichia coli KTE132, a genome-scale metabolic model of Escherichia coli KTE132, version 2.01: 13 reactions and 13 genes.

1. adenylsuccinate lyase, EC 4.3.2.2
   N6-(1,2-Dicarboxyethyl)-AMP ⇌ AMP + Fumarate  (cytosol)
   Genes: (WP_000423742.1 or A1YI_RS15820) or (A1YI_RS15820 or WP_000423742.1)

2. adenylosuccinate lyase, EC 4.3.2.2
   (S)-2-[5-Amino-1-(5-phospho-D-ribosyl)imidazole-4-carboxamido]succinate ⇌ 5-Amino-1-(5-Phospho-D-ribosyl)imidazole-4-carboxamide + Fumarate  (cytosol)
   Genes: (WP_000423742.1 or A1YI_RS15820) or (WP_000423742.1 or A1YI_RS15820)

3. Phosphoribosylaminoimidazolecarboxamide Formyltransferase, EC 2.1.2.3
   10-Formyltetrahydrofolate + 5-Amino-1-(5-Phospho-D-ribosyl)imidazole-4-carboxamide ⇌ 5-Formamido-1-(5-phospho-D-ribosyl)imidazole-4-carboxamide + 5,6,7,8-Tetrahydrofolate  (cytosol)
   Genes: 1182716.3.34_12.peg

4. IMP Cyclohydrolase, EC 2.1.2.3, 3.5.4.10
   H2O + IMP ⇌ 5-Formamido-1-(5-phospho-D-ribosyl)imidazole-4-carboxamide  (cytosol)
   Genes: 1182716.3.34_12.peg

5. Glutamine Phosphoribosyldiphosphate Amidotransferase, EC 2.4.2.14
   L-glutamine + H2O + 5-Phospho-alpha-D-ribose 1-diphosphate → L-glutamate + Diphosphate + 5-Phospho-beta-D-ribosylamine  (cytosol)
   Genes: 1182716.3.3227.peg

6. phosphoribosylglycinamide synthetase, EC 6.3.4.13
   ATP + Glycine + 5-Phospho-beta-D-ribosylamine → ADP + N1-(5-Phospho-D-ribosyl)glycinamide + H+ + phosphate  (cytosol)
   Genes: 1182716.3.33.peg

7. phosphoribosylglycinamide formyltransferase, irreversible, EC 2.1.2.2
   10-Formyltetrahydrofolate + N1-(5-Phospho-D-ribosyl)glycinamide → N2-Formyl-N1-(5-phospho-D-ribosyl)glycinamide + H+ + 5,6,7,8-Tetrahydrofolate  (cytosol)
   Genes: 1182716.3.3394_3.peg

8. Phosphoribosylformylglycinamidine Synthase, EC 6.3.5.3
   ATP + N2-Formyl-N1-(5-phospho-D-ribosyl)glycinamide + L-glutamine + H2O → ADP + 2-(Formamido)-N1-(5-phospho-D-ribosyl)acetamidine + L-glutamate + H+ + phosphate  (cytosol)
   Genes: 1182716.3.3514_5_6.peg or 1182716.3.3514_5_6.peg

9. phosphoribosylaminoimidazole synthase, EC 6.3.3.1
   ATP + 2-(Formamido)-N1-(5-phospho-D-ribosyl)acetamidine → ADP + 5-amino-1-(5-phospho-D-ribosyl)imidazole + 2 H+ + phosphate  (cytosol)
   Genes: 1182716.3.3393_8.peg

10. Phosphoribosylaminoimidazole carboxylase, EC 4.1.1.21
   5-amino-1-(5-phospho-D-ribosyl)imidazole + ATP + Bicarbonate → 5-amino-1-(5-phospho-D-ribosyl)imidazole-4-carboxylate + ADP + H+ + phosphate  (cytosol)
   Genes: 1182716.3.1066_15.peg

11. phosphoribosylaminoimidazolesuccinocarboxamide synthase, EC 6.3.2.6
   5-amino-1-(5-phospho-D-ribosyl)imidazole-4-carboxylate + L-aspartate + ATP → (S)-2-[5-Amino-1-(5-phospho-D-ribosyl)imidazole-4-carboxamido]succinate + ADP + H+ + phosphate  (cytosol)
   Genes: 1182716.3.3369_10.peg

12. GAR transformylase-T, EC 2.1.2.-
   ATP + Formate + N1-(5-Phospho-D-ribosyl)glycinamide → ADP + N2-Formyl-N1-(5-phospho-D-ribosyl)glycinamide + H+ + phosphate  (cytosol)
   Genes: WP_000173484.1 or A1YI_RS11785

13. Insosine Kinase, EC 2.7.1.73
   ATP + Inosine → ADP + H+ + IMP  (cytosol)
   Genes: A1YI_RS19245

Subsystem: Purine synthesis